# De Novo Triacylglycerol Biosynthesis TG(i-19:0/21:0/i-14:0) (SMP0039636, PW040540)

Organism: Homo sapiens
Category: Metabolic

## Summary
A triglyceride (TG, triacylglycerol, TAG, or triacylglyceride) is an ester derived from glycerol and three fatty acids. Triglycerides are the main constituents of body fat in humans and other animals, as well as vegetable fat. They are also present in the blood to enable the bidirectional transference of adipose fat and blood glucose from the liver, and are a major component of human skin oils. (Wikipedia) De novo biosynthesis of triglycerides is also known as the phosphatidic acid pathway, and it is mainly associated with the liver and adipose tissue. All membrane-localized enzymes are coloured dark green in the image. First, dihydroxyacetone phosphate (or glycerone phosphate) from glycolysis is used by the cytosolic enzyme glycerol-3-phosphate dehydrogenase [NAD(+)] to synthesize sn-glycerol 3-phosphate. Second, the mitochondrial outer membrane enzyme glycerol-3-phosphate acyltransferase esterifies an acyl-group to the sn-1 position of sn-glycerol 3-phosphate to form 1-acyl-sn-glycerol 3-phosphate (lysophosphatidic acid or LPA). The next three steps are localized to the endoplasmic reticulum membrane. The enzyme 1-acyl-sn-glycerol-3-phosphate acyltransferase converts LPA into phosphatidic acid (1,2-diacyl-sn-glycerol 3-phosphate) by esterifying an acyl-group to the sn-2 position of the glycerol backbone. Next, magnesium-dependent phosphatidate phosphatase catalyzes the conversion of phosphatidic acid into diacylglycerol. Last, the enzyme diacylglycerol O-acyltransferase synthesizes triacylglycerol from diacylglycerol and a fatty acyl-CoA.

## Reactions and transport
1. NADH + Dihydroxyacetone phosphate + Hydrogen Ion => NAD + Glycerol 3-phosphate; catalysed by Glycerol-3-phosphate dehydrogenase [NAD(+)], cytoplasmic (GPD1)
2. Isononadecanoyl-CoA + Glycerol 3-phosphate => Coenzyme A + LPA(i-19:0/0:0); catalysed by Glycerol-3-phosphate acyltransferase 1, mitochondrial (GPAM)
3. Heneicosanoyl-CoA + LPA(i-19:0/0:0) => Coenzyme A + PA(i-19:0/21:0); catalysed by 1-acyl-sn-glycerol-3-phosphate acyltransferase alpha (AGPAT1)
4. Water + PA(i-19:0/21:0) => DG(i-19:0/21:0/0:0) + Phosphate; catalysed by Phosphatidate phosphatase LPIN1 (LPIN1)
5. DG(i-19:0/21:0/0:0) + Isotetradecanoyl-CoA => Coenzyme A + TG(i-19:0/21:0/i-14:0); catalysed by Diacylglycerol O-acyltransferase 1 (DGAT1)

## Linked pathways
Glycolysis via Dihydroxyacetone phosphate

## Proteins
Glycerol-3-phosphate acyltransferase 1, mitochondrial (GPAM, Q9HCL2); Glycerol-3-phosphate dehydrogenase [NAD(+)], cytoplasmic (GPD1, P21695); 1-acyl-sn-glycerol-3-phosphate acyltransferase alpha (AGPAT1, Q99943); Diacylglycerol O-acyltransferase 1 (DGAT1, O75907); Phosphatidate phosphatase LPIN1 (LPIN1, Q14693)

## Metabolites
Coenzyme A; DG(i-19:0/21:0/0:0); Dihydroxyacetone phosphate; Glycerol 3-phosphate; Heneicosanoyl-CoA; Hydrogen Ion; Isononadecanoyl-CoA; Isotetradecanoyl-CoA; LPA(i-19:0/0:0); NAD; NADH; PA(i-19:0/21:0); Phosphate; TG(i-19:0/21:0/i-14:0); Water

## References
PMID 18238778, PMID 21873652, PMID 16214399, PMID 8944226, PMID 24549054, PMID 7772607, PMID 14702039, PMID 17974005